Phenylalanine, tyrosine and tryptophan biosynthesis in an organism or community that the file does not name
Subsystem of bin78.mdl (vicru93/Community-scale-metabolic-modelling-in-AD), a genome-scale metabolic model of an organism or community that the file does not name. It holds 12 reactions and 14 genes.
The model file names no subsystems; reactions are grouped by the subsystem or pathway that their identifiers have in BiGG, VMH, KEGG or MetaCyc, so a group may be only a fragment of its pathway.

- ATP + Shikimate -> ADP + H+ + 3-phosphoshikimate in the cytosol. ATP:shikimate 3-phosphotransferase (EC 2.7.1.71), encoded by bin78.fa_assembly.RAST.CDS.1877 and bin78.fa_assembly.RAST.CDS.1877_mRNA.
- Phosphoenolpyruvate + 3-phosphoshikimate <-> Phosphate + 5-O--1-Carboxyvinyl-3-phosphoshikimate in the cytosol. Phosphoenolpyruvate:3-phosphoshikimate 5-O-(1-carboxyvinyl)-transferase (EC 2.5.1.19), encoded by bin78.fa_assembly.RAST.CDS.1255_mRNA and bin78.fa_assembly.RAST.CDS.1255.
- 5-O--1-Carboxyvinyl-3-phosphoshikimate -> Phosphate + Chorismate in the cytosol. 5-O-(1-Carboxyvinyl)-3-phosphoshikimate phosphate-lyase (chorismate-forming) (EC 4.2.3.5), encoded by bin78.fa_assembly.RAST.CDS.1420 and bin78.fa_assembly.RAST.CDS.1420_mRNA.
- L-Glutamine + Chorismate -> Pyruvate + L-Glutamate + H+ + Anthranilate in the cytosol. Chorismate pyruvate-lyase (amino-accepting) (EC 4.1.3.27), encoded by bin78.fa_assembly.RAST.CDS.1150.
- Chorismate -> Prephenate in the cytosol. Chorismate pyruvatemutase (EC 5.4.99.5), encoded by bin78.fa_assembly.RAST.CDS.110.
- NAD + Prephenate -> NADH + CO2 + p-hydroxyphenylpyruvate in the cytosol. Prephenate:NAD+ oxidoreductase(decarboxylating) (EC 1.3.1.12), encoded by bin78.fa_assembly.RAST.CDS.1255_mRNA and bin78.fa_assembly.RAST.CDS.1255.
- H+ + Prephenate -> H2O + CO2 + Phenylpyruvate in the cytosol. prephenate hydro-lyase (decarboxylating; phenylpyruvate-forming) (EC 4.2.1.51, 4.2.1.91), encoded by bin78.fa_assembly.RAST.CDS.110.
- NH3 + Chorismate -> H2O + Pyruvate + H+ + Anthranilate in the cytosol. chorismate pyruvate-lyase (amino-accepting; anthranilate-forming) (EC 4.1.3.27), encoded by bin78.fa_assembly.RAST.CDS.1150.
- NADP + Shikimate <-> NADPH + H+ + 3-Dehydroshikimate in the cytosol. Shikimate:NADP+ 3-oxidoreductase (EC 1.1.1.25, 1.1.1.282), encoded by bin78.fa_assembly.RAST.CDS.1736_mRNA and bin78.fa_assembly.RAST.CDS.1736.
- H2O + Phosphoenolpyruvate + D-Erythrose4-phosphate -> Phosphate + DAHP in the cytosol. Phosphoenolpyruvate:D-erythrose-4-phosphate C-(1-carboxyvinyl)transferase (phosphate hydrolysing, 2-carboxy-2-oxoethyl-forming) (EC 4.1.2.15, 2.5.1.54), encoded by bin78.fa_assembly.RAST.CDS.110.
- DAHP -> Phosphate + 5-Dehydroquinate in the cytosol. 2-Dehydro-3-deoxy-D-arabino-heptonate 7-phosphate phosphate-lyase (cyclyzing) (EC 4.2.3.4), encoded by bin78.fa_assembly.RAST.CDS.1351 and bin78.fa_assembly.RAST.CDS.1351_mRNA.
- 5-Dehydroquinate -> H2O + 3-Dehydroshikimate in the cytosol. 3-Dehydroquinate hydro-lyase (EC 4.2.1.10), encoded by bin78.fa_assembly.RAST.CDS.1902_mRNA and bin78.fa_assembly.RAST.CDS.1902.